Transport in Streptomyces coelicolor A3(2) (part 4 of 22)
Subsystem of Sco-GEM (hongzhonglu/AlphaGEM), a genome-scale metabolic model of Streptomyces coelicolor A3(2). It holds 206 reactions and 399 genes.
The model file names no subsystems; reactions are grouped by the subsystem or pathway that their identifiers have in BiGG, VMH, KEGG or MetaCyc, so a group may be only a fragment of its pathway.

reaction | equation | compartment | EC | gene rule | PMID
(continued) and nuoN) or (nuoA and nuoB and nuoC and nuoD and nuoE and nuoF and nuoG and nuoH and nuoI and nuoJ2 and nuoK2 and nuoL2 and nuoM and nuoN) or (nuoA2 and nuoB and nuoC and nuoD and nuoE and nuoF and nuoG and nuoH and nuoI and nuoJ2 and nuoK2 and nuoL2 and nuoM and nuoN) or (nuoA and nuoB2 and nuoC and nuoD and nuoE and nuoF and nuoG and nuoH and nuoI and nuoJ2 and nuoK2 and nuoL2 and nuoM and nuoN) or (nuoA2 and nuoB2 and nuoC and nuoD and nuoE and nuoF and nuoG and nuoH and nuoI and nuoJ2 and nuoK2 and nuoL2 and nuoM and nuoN) or (nuoA and nuoB and nuoC and nuoD2 and nuoE and SCO6560 and nuoG and nuoH and nuoI and nuoJ2 and nuoK2 and nuoL2 and nuoM and nuoN) or (nuoA2 and nuoB and nuoC and nuoD2 and nuoE and SCO6560 and nuoG and nuoH and nuoI and nuoJ2 and nuoK2 and nuoL2 and nuoM and nuoN) or (nuoA and nuoB2 and nuoC and nuoD2 and nuoE and SCO6560 and nuoG and nuoH and nuoI and nuoJ2 and nuoK2 and nuoL2 and nuoM and nuoN) or (nuoA2 and nuoB2 and nuoC and nuoD2 and nuoE and SCO6560 and nuoG and nuoH and nuoI and nuoJ2 and nuoK2 and nuoL2 and nuoM and nuoN) or (nuoA and nuoB and nuoC and nuoD and nuoE and SCO6560 and nuoG and nuoH and nuoI and nuoJ2 and nuoK2 and nuoL2 and nuoM and nuoN) or (nuoA2 and nuoB and nuoC and nuoD and nuoE and SCO6560 and nuoG and nuoH and nuoI and nuoJ2 and nuoK2 and nuoL2 and nuoM and nuoN) or (nuoA and nuoB2 and nuoC and nuoD and nuoE and SCO6560 and nuoG and nuoH and nuoI and nuoJ2 and nuoK2 and nuoL2 and nuoM and nuoN) or (nuoA2 and nuoB2 and nuoC and nuoD and nuoE and SCO6560 and nuoG and nuoH and nuoI and nuoJ2 and nuoK2 and nuoL2 and nuoM and nuoN) or (nuoA and nuoB and nuoC and nuoD2 and nuoE and nuoF and nuoG and nuoH2 and nuoI and nuoJ2 and nuoK2 and nuoL2 and nuoM and nuoN) or (nuoA2 and nuoB and nuoC and nuoD2 and nuoE and nuoF and nuoG and nuoH2 and nuoI and nuoJ2 and nuoK2 and nuoL2 and nuoM and nuoN) or (nuoA and nuoB2 and nuoC and nuoD2 and nuoE and nuoF and nuoG and nuoH2 and nuoI and nuoJ2 and nuoK2 and nuoL2 and nuoM and nuoN) or (nuoA2 and nuoB2 and nuoC and nuoD2 and nuoE and nuoF and nuoG and nuoH2 and nuoI and nuoJ2 and nuoK2 and nuoL2 and nuoM and nuoN) or (nuoA and nuoB and nuoC and nuoD and nuoE and nuoF and nuoG and nuoH2 and nuoI and nuoJ2 and nuoK2 and nuoL2 and nuoM and nuoN) or (nuoA2 and nuoB and nuoC and nuoD and nuoE and nuoF and nuoG and nuoH2 and nuoI and nuoJ2 and nuoK2 and nuoL2 and nuoM and nuoN) or (nuoA and nuoB2 and nuoC and nuoD and nuoE and nuoF and nuoG and nuoH2 and nuoI and nuoJ2 and nuoK2 and nuoL2 and nuoM and nuoN) or (nuoA2 and nuoB2 and nuoC and nuoD and nuoE and nuoF and nuoG and nuoH2 and nuoI and nuoJ2 and nuoK2 and nuoL2 and nuoM and nuoN) or (nuoA and nuoB and nuoC and nuoD2 and nuoE and SCO6560 and nuoG and nuoH2 and nuoI and nuoJ2 and nuoK2 and nuoL2 and nuoM and nuoN) or (nuoA2 and nuoB and nuoC and nuoD2 and nuoE and SCO6560 and nuoG and nuoH2 and nuoI and nuoJ2 and nuoK2 and nuoL2 and nuoM and nuoN) or (nuoA and nuoB2 and nuoC and nuoD2 and nuoE and SCO6560 and nuoG and nuoH2 and nuoI and nuoJ2 and nuoK2 and nuoL2 and nuoM and nuoN) or (nuoA2 and nuoB2 and nuoC and nuoD2 and nuoE and SCO6560 and nuoG and nuoH2 and nuoI and nuoJ2 and nuoK2 and nuoL2 and nuoM and nuoN) or (nuoA and nuoB and nuoC and nuoD and nuoE and SCO6560 and nuoG and nuoH2 and nuoI and nuoJ2 and nuoK2 and nuoL2 and nuoM and nuoN) or (nuoA2 and nuoB and nuoC and nuoD and nuoE and SCO6560 and nuoG and nuoH2 and nuoI and nuoJ2 and nuoK2 and nuoL2 and nuoM and nuoN) or (nuoA and nuoB2 and nuoC and nuoD and nuoE and SCO6560 and nuoG and nuoH2 and nuoI and nuoJ2 and nuoK2 and nuoL2 and nuoM and nuoN) or (nuoA2 and nuoB2 and nuoC and nuoD and nuoE and SCO6560 and nuoG and nuoH2 and nuoI and nuoJ2 and nuoK2 and nuoL2 and nuoM and nuoN) or (nuoA and nuoB and nuoC and nuoD2 and nuoE and nuoF and nuoG and nuoH and nuoI2 and nuoJ2 and nuoK2 and nuoL2 and nuoM and nuoN) or (nuoA2 and nuoB and nuoC and nuoD2 and nuoE and nuoF and nuoG and nuoH and nuoI2 and nuoJ2 and nuoK2 and nuoL2 and nuoM and nuoN) or (nuoA and nuoB2 and nuoC and nuoD2 and nuoE and nuoF and nuoG and nuoH and nuoI2 and nuoJ2 and nuoK2 and nuoL2 and nuoM and nuoN) or (nuoA2 and nuoB2 and nuoC and nuoD2 and nuoE and nuoF and nuoG and nuoH and nuoI2 and nuoJ2 and nuoK2 and nuoL2 and nuoM and nuoN) or (nuoA and nuoB and nuoC and nuoD and nuoE and nuoF and nuoG and nuoH and nuoI2 and nuoJ2 and nuoK2 and nuoL2 and nuoM and nuoN) or (nuoA2 and nuoB and nuoC and nuoD and nuoE and nuoF and nuoG and nuoH and nuoI2 and nuoJ2 and nuoK2 and nuoL2 and nuoM and nuoN) or (nuoA and nuoB2 and nuoC and nuoD and nuoE and nuoF and nuoG and nuoH and nuoI2 and nuoJ2 and nuoK2 and nuoL2 and nuoM and nuoN) or (nuoA2 and nuoB2 and nuoC and nuoD and nuoE and nuoF and nuoG and nuoH and nuoI2 and nuoJ2 and nuoK2 and nuoL2 and nuoM and nuoN) or (nuoA and nuoB and nuoC and nuoD2 and nuoE and SCO6560 and nuoG and nuoH and nuoI2 and nuoJ2 and nuoK2 and nuoL2 and nuoM and nuoN) or (nuoA2 and nuoB and nuoC and nuoD2 and nuoE and SCO6560 and nuoG and nuoH and nuoI2 and nuoJ2 and nuoK2 and nuoL2 and nuoM and nuoN) or (nuoA and nuoB2 and nuoC and nuoD2 and nuoE and SCO6560 and nuoG and nuoH and nuoI2 and nuoJ2 and nuoK2 and nuoL2 and nuoM and nuoN) or (nuoA2 and nuoB2 and nuoC and nuoD2 and nuoE and SCO6560 and nuoG and nuoH and nuoI2 and nuoJ2 and nuoK2 and nuoL2 and nuoM and nuoN) or (nuoA and nuoB and nuoC and nuoD and nuoE and SCO6560 and nuoG and nuoH and nuoI2 and nuoJ2 and nuoK2 and nuoL2 and nuoM and nuoN) or (nuoA2 and nuoB and nuoC and nuoD and nuoE and SCO6560 and nuoG and nuoH and nuoI2 and nuoJ2 and nuoK2 and nuoL2 and nuoM and nuoN) or (nuoA and nuoB2 and nuoC and nuoD and nuoE and SCO6560 and nuoG and nuoH and nuoI2 and nuoJ2 and nuoK2 and nuoL2 and nuoM and nuoN) or (nuoA2 and nuoB2 and nuoC and nuoD and nuoE and SCO6560 and nuoG and nuoH and nuoI2 and nuoJ2 and nuoK2 and nuoL2 and nuoM and nuoN) or (nuoA and nuoB and nuoC and nuoD2 and nuoE and nuoF and nuoG and nuoH2 and nuoI2 and nuoJ2 and nuoK2 and nuoL2 and nuoM and nuoN) or (nuoA2 and nuoB and nuoC and nuoD2 and nuoE and nuoF and nuoG and nuoH2 and nuoI2 and nuoJ2 and nuoK2 and nuoL2 and nuoM and nuoN) or (nuoA and nuoB2 and nuoC and nuoD2 and nuoE and nuoF and nuoG and nuoH2 and nuoI2 and nuoJ2 and nuoK2 and nuoL2 and nuoM and nuoN) or (nuoA2 and nuoB2 and nuoC and nuoD2 and nuoE and nuoF and nuoG and nuoH2 and nuoI2 and nuoJ2 and nuoK2 and nuoL2 and nuoM and nuoN) or (nuoA and nuoB and nuoC and nuoD and nuoE and nuoF and nuoG and nuoH2 and nuoI2 and nuoJ2 and nuoK2 and nuoL2 and nuoM and nuoN) or (nuoA2 and nuoB and nuoC and nuoD and nuoE and nuoF and nuoG and nuoH2 and nuoI2 and nuoJ2 and nuoK2 and nuoL2 and nuoM and nuoN) or (nuoA and nuoB2 and nuoC and nuoD and nuoE and nuoF and nuoG and nuoH2 and nuoI2 and nuoJ2 and nuoK2 and nuoL2 and nuoM and nuoN) or (nuoA2 and nuoB2 and nuoC and nuoD and nuoE and nuoF and nuoG and nuoH2 and nuoI2 and nuoJ2 and nuoK2 and nuoL2 and nuoM and nuoN) or (nuoA and nuoB and nuoC and nuoD2 and nuoE and SCO6560 and nuoG and nuoH2 and nuoI2 and nuoJ2 and nuoK2 and nuoL2 and nuoM and nuoN) or (nuoA2 and nuoB and nuoC and nuoD2 and nuoE and SCO6560 and nuoG and nuoH2 and nuoI2 and nuoJ2 and nuoK2 and nuoL2 and nuoM and nuoN) or (nuoA and nuoB2 and nuoC and nuoD2 and nuoE and SCO6560 and nuoG and nuoH2 and nuoI2 and nuoJ2 and nuoK2 and nuoL2 and nuoM and nuoN) or (nuoA2 and nuoB2 and nuoC and nuoD2 and nuoE and SCO6560 and nuoG and nuoH2 and nuoI2 and nuoJ2 and nuoK2 and nuoL2 and nuoM and nuoN) or (nuoA and nuoB and nuoC and nuoD and nuoE and SCO6560 and nuoG and nuoH2 and nuoI2 and nuoJ2 and nuoK2 and nuoL2 and nuoM and nuoN) or (nuoA2 and nuoB and nuoC and nuoD and nuoE and SCO6560 and nuoG and nuoH2 and nuoI2 and nuoJ2 and nuoK2 and nuoL2 and nuoM and nuoN) or (nuoA and nuoB2 and nuoC and nuoD and nuoE and SCO6560 and nuoG and nuoH2 and nuoI2 and nuoJ2 and nuoK2 and nuoL2 and nuoM and nuoN) or (nuoA2 and nuoB2 and nuoC and nuoD and nuoE and SCO6560 and nuoG and nuoH2 and nuoI2 and nuoJ2 and nuoK2 and nuoL2 and nuoM and nuoN) or (nuoA and nuoB and nuoC and nuoD2 and nuoE and nuoF and nuoG and nuoH and nuoI and nuoJ and nuoK and SCO6954 and nuoM and nuoN) or (nuoA2 and nuoB and nuoC and nuoD2 and nuoE and nuoF and nuoG and nuoH and nuoI and nuoJ and nuoK and SCO6954 and nuoM and nuoN) or (nuoA and nuoB2 and nuoC and nuoD2 and nuoE and nuoF and nuoG and nuoH and nuoI and nuoJ and nuoK and SCO6954 and nuoM and nuoN) or (nuoA2 and nuoB2 and nuoC and nuoD2 and nuoE and nuoF and nuoG and nuoH and nuoI and nuoJ and nuoK and SCO6954 and nuoM and nuoN) or (nuoA and nuoB and nuoC and nuoD and nuoE and nuoF and nuoG and nuoH and nuoI and nuoJ and nuoK and SCO6954 and nuoM and nuoN) or (nuoA2 and nuoB and nuoC and nuoD and nuoE and nuoF and nuoG and nuoH and nuoI and nuoJ and nuoK and SCO6954 and nuoM and nuoN) or (nuoA and nuoB2 and nuoC and nuoD and nuoE and nuoF and nuoG and nuoH and nuoI and nuoJ and nuoK and SCO6954 and nuoM and nuoN) or (nuoA2 and nuoB2 and nuoC and nuoD and nuoE and nuoF and nuoG and nuoH and nuoI and nuoJ and nuoK and SCO6954 and nuoM and nuoN) or (nuoA and nuoB and nuoC and nuoD2 and nuoE and SCO6560 and nuoG and nuoH and nuoI and nuoJ and nuoK and SCO6954 and nuoM and nuoN) or (nuoA2 and nuoB and nuoC and nuoD2 and nuoE and SCO6560 and nuoG and nuoH and nuoI and nuoJ and nuoK and SCO6954 and nuoM and nuoN) or (nuoA and nuoB2 and nuoC and nuoD2 and nuoE and SCO6560 and nuoG and nuoH and nuoI and nuoJ and nuoK and SCO6954 and nuoM and nuoN) or (nuoA2 and nuoB2 and nuoC and nuoD2 and nuoE and SCO6560 and nuoG and nuoH and nuoI and nuoJ and nuoK and SCO6954 and nuoM and nuoN) or (nuoA and nuoB and nuoC and nuoD and nuoE and SCO6560 and nuoG and nuoH and nuoI and nuoJ and nuoK and SCO6954 and nuoM and nuoN) or (nuoA2 and nuoB and nuoC and nuoD and nuoE and SCO6560 and nuoG and nuoH and nuoI and nuoJ and nuoK and SCO6954 and nuoM and nuoN) or (nuoA and nuoB2 and nuoC and nuoD and nuoE and SCO6560 and nuoG and nuoH and nuoI and nuoJ and nuoK and SCO6954 and nuoM and nuoN) or (nuoA2 and nuoB2 and nuoC and nuoD and nuoE and SCO6560 and nuoG and nuoH and nuoI and nuoJ and nuoK and SCO6954 and nuoM and nuoN) or (nuoA and nuoB and nuoC and nuoD2 and nuoE and nuoF and nuoG and nuoH2 and nuoI and nuoJ and nuoK and SCO6954 and nuoM and nuoN) or (nuoA2 and nuoB and nuoC and nuoD2 and nuoE and nuoF and nuoG and nuoH2 and nuoI and nuoJ and nuoK and SCO6954 and nuoM and nuoN) or (nuoA and nuoB2 and nuoC and nuoD2 and nuoE and nuoF and nuoG and nuoH2 and nuoI and nuoJ and nuoK and SCO6954 and nuoM and nuoN) or (nuoA2 and nuoB2 and nuoC and nuoD2 and nuoE and nuoF and nuoG and nuoH2 and nuoI and nuoJ and nuoK and SCO6954 and nuoM and nuoN) or (nuoA and nuoB and nuoC and nuoD and nuoE and nuoF and nuoG and nuoH2 and nuoI and nuoJ and nuoK and SCO6954 and nuoM and nuoN) or (nuoA2 and nuoB and nuoC and nuoD and nuoE and nuoF and nuoG and nuoH2 and nuoI and nuoJ and nuoK and SCO6954 and nuoM and nuoN) or (nuoA and nuoB2 and nuoC and nuoD and nuoE and nuoF and nuoG and nuoH2 and nuoI and nuoJ and nuoK and SCO6954 and nuoM and nuoN) or (nuoA2 and nuoB2 and nuoC and nuoD and nuoE and nuoF and nuoG and nuoH2 and nuoI and nuoJ and nuoK and SCO6954 and nuoM and nuoN) or (nuoA and nuoB and nuoC and nuoD2 and nuoE and SCO6560 and nuoG and nuoH2 and nuoI and nuoJ and nuoK and SCO6954 and nuoM and nuoN) or (nuoA2 and nuoB and nuoC and nuoD2 and nuoE and SCO6560 and nuoG and nuoH2 and nuoI and nuoJ and nuoK and SCO6954 and nuoM and nuoN) or (nuoA and nuoB2 and nuoC and nuoD2 and nuoE and SCO6560 and nuoG and nuoH2 and nuoI and nuoJ and nuoK and SCO6954 and nuoM and nuoN) or (nuoA2 and nuoB2 and nuoC and nuoD2 and nuoE and SCO6560 and nuoG and nuoH2 and nuoI and nuoJ and nuoK and SCO6954 and nuoM and nuoN) or (nuoA and nuoB and nuoC and nuoD and nuoE and SCO6560 and nuoG and nuoH2 and nuoI and nuoJ and nuoK and SCO6954 and nuoM and nuoN) or (nuoA2 and nuoB and nuoC and nuoD and nuoE and SCO6560 and nuoG and nuoH2 and nuoI and nuoJ and nuoK and SCO6954 and nuoM and nuoN) or (nuoA and nuoB2 and nuoC and nuoD and nuoE and SCO6560 and nuoG and nuoH2 and nuoI and nuoJ and nuoK and SCO6954 and nuoM and nuoN) or (nuoA2 and nuoB2 and nuoC and nuoD and nuoE and SCO6560 and nuoG and nuoH2 and nuoI and nuoJ and nuoK and SCO6954 and nuoM and nuoN) or (nuoA and nuoB and nuoC and nuoD2 and nuoE and nuoF and nuoG and nuoH and nuoI2 and nuoJ and nuoK and SCO6954 and nuoM and nuoN) or (nuoA2 and nuoB and nuoC and nuoD2 and nuoE and nuoF and nuoG and nuoH and nuoI2 and nuoJ and nuoK and SCO6954 and nuoM and nuoN) or (nuoA and nuoB2 and nuoC and nuoD2 and nuoE and nuoF and nuoG and nuoH and nuoI2 and nuoJ and nuoK and SCO6954 and nuoM and nuoN) or (nuoA2 and nuoB2 and nuoC and nuoD2 and nuoE and nuoF and nuoG and nuoH and nuoI2 and nuoJ and nuoK and SCO6954 and nuoM and nuoN) or (nuoA and nuoB and nuoC and nuoD and nuoE and nuoF and nuoG and nuoH and nuoI2 and nuoJ and nuoK and SCO6954 and nuoM and nuoN) or (nuoA2 and nuoB and nuoC and nuoD and nuoE and nuoF and nuoG and nuoH and nuoI2 and nuoJ and nuoK and SCO6954 and nuoM and nuoN) or (nuoA and nuoB2 and nuoC and nuoD and nuoE and nuoF and nuoG and nuoH and nuoI2 and nuoJ and nuoK and SCO6954 and nuoM and nuoN) or (nuoA2 and nuoB2 and nuoC and nuoD and nuoE and nuoF and nuoG and nuoH and nuoI2 and nuoJ and nuoK and SCO6954 and nuoM and nuoN) or (nuoA and nuoB and nuoC and nuoD2 and nuoE and SCO6560 and nuoG and nuoH and nuoI2 and nuoJ and nuoK and SCO6954 and nuoM and nuoN) or (nuoA2 and nuoB and nuoC and nuoD2 and nuoE and SCO6560 and nuoG and nuoH and nuoI2 and nuoJ and nuoK and SCO6954 and nuoM and nuoN) or (nuoA and nuoB2 and nuoC and nuoD2 and nuoE and SCO6560 and nuoG and nuoH and nuoI2 and nuoJ and nuoK and SCO6954 and nuoM and nuoN) or (nuoA2 and nuoB2 and nuoC and nuoD2 and nuoE and SCO6560 and nuoG and nuoH and nuoI2 and nuoJ and nuoK and SCO6954 and nuoM and nuoN) or (nuoA and nuoB and nuoC and nuoD and nuoE and SCO6560 and nuoG and nuoH and nuoI2 and nuoJ and nuoK and SCO6954 and nuoM and nuoN) or (nuoA2 and nuoB and nuoC and nuoD and nuoE and SCO6560 and nuoG and nuoH and nuoI2 and nuoJ and nuoK and SCO6954 and nuoM and nuoN) or (nuoA and nuoB2 and nuoC and nuoD and nuoE and SCO6560 and nuoG and nuoH and nuoI2 and nuoJ and nuoK and SCO6954 and nuoM and nuoN) or (nuoA2 and nuoB2 and nuoC and nuoD and nuoE and SCO6560 and nuoG and nuoH and nuoI2 and nuoJ and nuoK and SCO6954 and nuoM and nuoN) or (nuoA and nuoB and nuoC and nuoD2 and nuoE and nuoF and nuoG and nuoH2 and nuoI2 and nuoJ and nuoK and SCO6954 and nuoM and nuoN) or (nuoA2 and nuoB and nuoC and nuoD2 and nuoE and nuoF and nuoG and nuoH2 and nuoI2 and nuoJ and nuoK and SCO6954 and nuoM and nuoN) or (nuoA and nuoB2 and nuoC and nuoD2 and nuoE and nuoF and nuoG and nuoH2 and nuoI2 and nuoJ and nuoK and SCO6954 and nuoM and nuoN) or (nuoA2 and nuoB2 and nuoC and nuoD2 and nuoE and nuoF and nuoG and nuoH2 and nuoI2 and nuoJ and nuoK and SCO6954 and nuoM and nuoN) or (nuoA and nuoB and nuoC and nuoD and nuoE and nuoF and nuoG and nuoH2 and nuoI2 and nuoJ and nuoK and SCO6954 and nuoM and nuoN) or (nuoA2 and nuoB and nuoC and nuoD and nuoE and nuoF and nuoG and nuoH2 and nuoI2 and nuoJ and nuoK and SCO6954 and nuoM and nuoN) or (nuoA and nuoB2 and nuoC and nuoD and nuoE and nuoF and nuoG and nuoH2 and nuoI2 and nuoJ and nuoK and SCO6954 and nuoM and nuoN) or (nuoA2 and nuoB2 and nuoC and nuoD and nuoE and nuoF and nuoG and nuoH2 and nuoI2 and nuoJ and nuoK and SCO6954 and nuoM and nuoN) or (nuoA and nuoB and nuoC and nuoD2 and nuoE and SCO6560 and nuoG and nuoH2 and nuoI2 and nuoJ and nuoK and SCO6954 and nuoM and nuoN) or (nuoA2 and nuoB and nuoC and nuoD2 and nuoE and SCO6560 and nuoG and nuoH2 and nuoI2 and nuoJ and nuoK and SCO6954 and nuoM and nuoN) or (nuoA and nuoB2 and nuoC and nuoD2 and nuoE and SCO6560 and nuoG and nuoH2 and nuoI2 and nuoJ and nuoK and SCO6954 and nuoM and nuoN) or (nuoA2 and nuoB2 and nuoC and nuoD2 and nuoE and SCO6560 and nuoG and nuoH2 and nuoI2 and nuoJ and nuoK and SCO6954 and nuoM and nuoN) or (nuoA and nuoB and nuoC and nuoD and nuoE and SCO6560 and nuoG and nuoH2 and nuoI2 and nuoJ and nuoK and SCO6954 and nuoM and nuoN) or (nuoA2 and nuoB and nuoC and nuoD and nuoE and SCO6560 and nuoG and nuoH2 and nuoI2 and nuoJ and nuoK and SCO6954 and nuoM and nuoN) or (nuoA and nuoB2 and nuoC and nuoD and nuoE and SCO6560 and nuoG and nuoH2 and nuoI2 and nuoJ and nuoK and SCO6954 and nuoM and nuoN) or (nuoA2 and nuoB2 and nuoC and nuoD and nuoE and SCO6560 and nuoG and nuoH2 and nuoI2 and nuoJ and nuoK and SCO6954 and nuoM and nuoN) or (nuoA and nuoB and nuoC and nuoD2 and nuoE and nuoF and nuoG and nuoH and nuoI and nuoJ2 and nuoK and SCO6954 and nuoM and nuoN) or (nuoA2 and nuoB and nuoC and nuoD2 and nuoE and nuoF and nuoG and nuoH and nuoI and nuoJ2 and nuoK and SCO6954 and nuoM and nuoN) or (nuoA and nuoB2 and nuoC and nuoD2 and nuoE and nuoF and nuoG and nuoH and nuoI and nuoJ2 and nuoK and SCO6954 and nuoM and nuoN) or (nuoA2 and nuoB2 and nuoC and nuoD2 and nuoE and nuoF and nuoG and nuoH and nuoI and nuoJ2 and nuoK and SCO6954 and nuoM and nuoN) or (nuoA and nuoB and nuoC and nuoD and nuoE and nuoF and nuoG and nuoH and nuoI and nuoJ2 and nuoK and SCO6954 and nuoM and nuoN) or (nuoA2 and nuoB and nuoC and nuoD and nuoE and nuoF and nuoG and nuoH and nuoI and nuoJ2 and nuoK and SCO6954 and nuoM and nuoN) or (nuoA and nuoB2 and nuoC and nuoD and nuoE and nuoF and nuoG and nuoH and nuoI and nuoJ2 and nuoK and SCO6954 and nuoM and nuoN) or (nuoA2 and nuoB2 and nuoC and nuoD and nuoE and nuoF and nuoG and nuoH and nuoI and nuoJ2 and nuoK and SCO6954 and nuoM and nuoN) or (nuoA and nuoB and nuoC and nuoD2 and nuoE and SCO6560 and nuoG and nuoH and nuoI and nuoJ2 and nuoK and SCO6954 and nuoM and nuoN) or (nuoA2 and nuoB and nuoC and nuoD2 and nuoE and SCO6560 and nuoG and nuoH and nuoI and nuoJ2 and nuoK and SCO6954 and nuoM and nuoN) or (nuoA and nuoB2 and nuoC and nuoD2 and nuoE and SCO6560 and nuoG and nuoH and nuoI and nuoJ2 and nuoK and SCO6954 and nuoM and nuoN) or (nuoA2 and nuoB2 and nuoC and nuoD2 and nuoE and SCO6560 and nuoG and nuoH and nuoI and nuoJ2 and nuoK and SCO6954 and nuoM and nuoN) or (nuoA and nuoB and nuoC and nuoD and nuoE and SCO6560 and nuoG and nuoH and nuoI and nuoJ2 and nuoK and SCO6954 and nuoM and nuoN) or (nuoA2 and nuoB and nuoC and nuoD and nuoE and SCO6560 and nuoG and nuoH and nuoI and nuoJ2 and nuoK and SCO6954 and nuoM and nuoN) or (nuoA and nuoB2 and nuoC and nuoD and nuoE and SCO6560 and nuoG and nuoH and nuoI and nuoJ2 and nuoK and SCO6954 and nuoM and nuoN) or (nuoA2 and nuoB2 and nuoC and nuoD and nuoE and SCO6560 and nuoG and nuoH and nuoI and nuoJ2 and nuoK and SCO6954 and nuoM and nuoN) or (nuoA and nuoB and nuoC and nuoD2 and nuoE and nuoF and nuoG and nuoH2 and nuoI and nuoJ2 and nuoK and SCO6954 and nuoM and nuoN) or (nuoA2 and nuoB and nuoC and nuoD2 and nuoE and nuoF and nuoG and nuoH2 and nuoI and nuoJ2 and nuoK and SCO6954 and nuoM and nuoN) or (nuoA and nuoB2 and nuoC and nuoD2 and nuoE and nuoF and nuoG and nuoH2 and nuoI and nuoJ2 and nuoK and SCO6954 and nuoM and nuoN) or (nuoA2 and nuoB2 and nuoC and nuoD2 and nuoE and nuoF and nuoG and nuoH2 and nuoI and nuoJ2 and nuoK and SCO6954 and nuoM and nuoN) or (nuoA and nuoB and nuoC and nuoD and nuoE and nuoF and nuoG and nuoH2 and nuoI and nuoJ2 and nuoK and SCO6954 and nuoM and nuoN) or (nuoA2 and nuoB and nuoC and nuoD and nuoE and nuoF and nuoG and nuoH2 and nuoI and nuoJ2 and nuoK and SCO6954 and nuoM and nuoN) or (nuoA and nuoB2 and nuoC and nuoD and nuoE and nuoF and nuoG and nuoH2 and nuoI and nuoJ2 and nuoK and SCO6954 and nuoM and nuoN) or (nuoA2 and nuoB2 and nuoC and nuoD and nuoE and nuoF and nuoG and nuoH2 and nuoI and nuoJ2 and nuoK and SCO6954 and nuoM and nuoN) or (nuoA and nuoB and nuoC and nuoD2 and nuoE and SCO6560 and nuoG and nuoH2 and nuoI and nuoJ2 and nuoK and SCO6954 and nuoM and nuoN) or (nuoA2 and nuoB and nuoC and nuoD2 and nuoE and SCO6560 and nuoG and nuoH2 and nuoI and nuoJ2 and nuoK and SCO6954 and nuoM and nuoN) or (nuoA and nuoB2 and nuoC and nuoD2 and nuoE and SCO6560 and nuoG and nuoH2 and nuoI and nuoJ2 and nuoK and SCO6954 and nuoM and nuoN) or (nuoA2 and nuoB2 and nuoC and nuoD2 and nuoE and SCO6560 and nuoG and nuoH2 and nuoI and nuoJ2 and nuoK and SCO6954 and nuoM and nuoN) or (nuoA and nuoB and nuoC and nuoD and nuoE and SCO6560 and nuoG and nuoH2 and nuoI and nuoJ2 and nuoK and SCO6954 and nuoM and nuoN) or (nuoA2 and nuoB and nuoC and nuoD and nuoE and SCO6560 and nuoG and nuoH2 and nuoI and nuoJ2 and nuoK and SCO6954 and nuoM and nuoN) or (nuoA and nuoB2 and nuoC and nuoD and nuoE and SCO6560 and nuoG and nuoH2 and nuoI and nuoJ2 and nuoK and SCO6954 and nuoM and nuoN) or (nuoA2 and nuoB2 and nuoC and nuoD and nuoE and SCO6560 and nuoG and nuoH2 and nuoI and nuoJ2 and nuoK and SCO6954 and nuoM and nuoN) or (nuoA and nuoB and nuoC and nuoD2 and nuoE and nuoF and nuoG and nuoH and nuoI2 and nuoJ2 and nuoK and SCO6954 and nuoM and nuoN) or (nuoA2 and nuoB and nuoC and nuoD2 and nuoE and nuoF and nuoG and nuoH and nuoI2 and nuoJ2 and nuoK and SCO6954 and nuoM and nuoN) or (nuoA and nuoB2 and nuoC and nuoD2 and nuoE and nuoF and nuoG and nuoH and nuoI2 and nuoJ2 and nuoK and SCO6954 and nuoM and nuoN) or (nuoA2 and nuoB2 and nuoC and nuoD2 and nuoE and nuoF and nuoG and nuoH and nuoI2 and nuoJ2 and nuoK and SCO6954 and nuoM and nuoN) or (nuoA and nuoB and nuoC and nuoD and nuoE and nuoF and nuoG and nuoH and nuoI2 and nuoJ2 and nuoK and SCO6954 and nuoM and nuoN) or (nuoA2 and nuoB and nuoC and nuoD and nuoE and nuoF and nuoG and nuoH and nuoI2 and nuoJ2 and nuoK and SCO6954 and nuoM and nuoN) or (nuoA and nuoB2 and nuoC and nuoD and nuoE and nuoF and nuoG and nuoH and nuoI2 and nuoJ2 and nuoK and SCO6954 and nuoM and nuoN) or (nuoA2 and nuoB2 and nuoC and nuoD and nuoE and nuoF and nuoG and nuoH and nuoI2 and nuoJ2 and nuoK and SCO6954 and nuoM and nuoN) or (nuoA and nuoB and nuoC and nuoD2 and nuoE and SCO6560 and nuoG and nuoH and nuoI2 and nuoJ2 and nuoK and SCO6954 and nuoM and nuoN) or (nuoA2 and nuoB and nuoC and nuoD2 and nuoE and SCO6560 and nuoG and nuoH and nuoI2 and nuoJ2 and nuoK and SCO6954 and nuoM and nuoN) or (nuoA and nuoB2 and nuoC and nuoD2 and nuoE and SCO6560 and nuoG and nuoH and nuoI2 and nuoJ2 and nuoK and SCO6954 and nuoM and nuoN) or (nuoA2 and nuoB2 and nuoC and nuoD2 and nuoE and SCO6560 and nuoG and nuoH and nuoI2 and nuoJ2 and nuoK and SCO6954 and nuoM and nuoN) or (nuoA and nuoB and nuoC and nuoD and nuoE and SCO6560 and nuoG and nuoH and nuoI2 and nuoJ2 and nuoK and SCO6954 and nuoM and nuoN) or (nuoA2 and nuoB and nuoC and nuoD and nuoE and SCO6560 and nuoG and nuoH and nuoI2 and nuoJ2 and nuoK and SCO6954 and nuoM and nuoN) or (nuoA and nuoB2 and nuoC and nuoD and nuoE and SCO6560 and nuoG and nuoH and nuoI2 and nuoJ2 and nuoK and SCO6954 and nuoM and nuoN) or (nuoA2 and nuoB2 and nuoC and nuoD and nuoE and SCO6560 and nuoG and nuoH and nuoI2 and nuoJ2 and nuoK and SCO6954 and nuoM and nuoN) or (nuoA and nuoB and nuoC and nuoD2 and nuoE and nuoF and nuoG and nuoH2 and nuoI2 and nuoJ2 and nuoK and SCO6954 and nuoM and nuoN) or (nuoA2 and nuoB and nuoC and nuoD2 and nuoE and nuoF and nuoG and nuoH2 and nuoI2 and nuoJ2 and nuoK and SCO6954 and nuoM and nuoN) or (nuoA and nuoB2 and nuoC and nuoD2 and nuoE and nuoF and nuoG and nuoH2 and nuoI2 and nuoJ2 and nuoK and SCO6954 and nuoM and nuoN) or (nuoA2 and nuoB2 and nuoC and nuoD2 and nuoE and nuoF and nuoG and nuoH2 and nuoI2 and nuoJ2 and nuoK and SCO6954 and nuoM and nuoN) or (nuoA and nuoB and nuoC and nuoD and nuoE and nuoF and nuoG and nuoH2 and nuoI2 and nuoJ2 and nuoK and SCO6954 and nuoM and nuoN) or (nuoA2 and nuoB and nuoC and nuoD and nuoE and nuoF and nuoG and nuoH2 and nuoI2 and nuoJ2 and nuoK and SCO6954 and nuoM and nuoN) or (nuoA and nuoB2 and nuoC and nuoD and nuoE and nuoF and nuoG and nuoH2 and nuoI2 and nuoJ2 and nuoK and SCO6954 and nuoM and nuoN) or (nuoA2 and nuoB2 and nuoC and nuoD and nuoE and nuoF and nuoG and nuoH2 and nuoI2 and nuoJ2 and nuoK and SCO6954 and nuoM and nuoN) or (nuoA and nuoB and nuoC and nuoD2 and nuoE and SCO6560 and nuoG and nuoH2 and nuoI2 and nuoJ2 and nuoK and SCO6954 and nuoM and nuoN) or (nuoA2 and nuoB and nuoC and nuoD2 and nuoE and SCO6560 and nuoG and nuoH2 and nuoI2 and nuoJ2 and nuoK and SCO6954 and nuoM and nuoN) or (nuoA and nuoB2 and nuoC and nuoD2 and nuoE and SCO6560 and nuoG and nuoH2 and nuoI2 and nuoJ2 and nuoK and SCO6954 and nuoM and nuoN) or (nuoA2 and nuoB2 and nuoC and nuoD2 and nuoE and SCO6560 and nuoG and nuoH2 and nuoI2 and nuoJ2 and nuoK and SCO6954 and nuoM and nuoN) or (nuoA and nuoB and nuoC and nuoD and nuoE and SCO6560 and nuoG and nuoH2 and nuoI2 and nuoJ2 and nuoK and SCO6954 and nuoM and nuoN) or (nuoA2 and nuoB and nuoC and nuoD and nuoE and SCO6560 and nuoG and nuoH2 and nuoI2 and nuoJ2 and nuoK and SCO6954 and nuoM and nuoN) or (nuoA and nuoB2 and nuoC and nuoD and nuoE and SCO6560 and nuoG and nuoH2 and nuoI2 and nuoJ2 and nuoK and SCO6954 and nuoM and nuoN) or (nuoA2 and nuoB2 and nuoC and nuoD and nuoE and SCO6560 and nuoG and nuoH2 and nuoI2 and nuoJ2 and nuoK and SCO6954 and nuoM and nuoN) or (nuoA and nuoB and nuoC and nuoD2 and nuoE and nuoF and nuoG and nuoH and nuoI and nuoJ and nuoK2 and SCO6954 and nuoM and nuoN) or (nuoA2 and nuoB and nuoC and nuoD2 and nuoE and nuoF and nuoG and nuoH and nuoI and nuoJ and nuoK2 and SCO6954 and nuoM and nuoN) or (nuoA and nuoB2 and nuoC and nuoD2 and nuoE and nuoF and nuoG and nuoH and nuoI and nuoJ and nuoK2 and SCO6954 and nuoM and nuoN) or (nuoA2 and nuoB2 and nuoC and nuoD2 and nuoE and nuoF and nuoG and nuoH and nuoI and nuoJ and nuoK2 and SCO6954 and nuoM and nuoN) or (nuoA and nuoB and nuoC and nuoD and nuoE and nuoF and nuoG and nuoH and nuoI and nuoJ and nuoK2 and SCO6954 and nuoM and nuoN) or (nuoA2 and nuoB and nuoC and nuoD and nuoE and nuoF and nuoG and nuoH and nuoI and nuoJ and nuoK2 and SCO6954 and nuoM and nuoN) or (nuoA and nuoB2 and nuoC and nuoD and nuoE and nuoF and nuoG and nuoH and nuoI and nuoJ and nuoK2 and SCO6954 and nuoM and nuoN) or (nuoA2 and nuoB2 and nuoC and nuoD and nuoE and nuoF and nuoG and nuoH and nuoI and nuoJ and nuoK2 and SCO6954 and nuoM and nuoN) or (nuoA and nuoB and nuoC and nuoD2 and nuoE and SCO6560 and nuoG and nuoH and nuoI and nuoJ and nuoK2 and SCO6954 and nuoM and nuoN) or (nuoA2 and nuoB and nuoC and nuoD2 and nuoE and SCO6560 and nuoG and nuoH and nuoI and nuoJ and nuoK2 and SCO6954 and nuoM and nuoN) or (nuoA and nuoB2 and nuoC and nuoD2 and nuoE and SCO6560 and nuoG and nuoH and nuoI and nuoJ and nuoK2 and SCO6954 and nuoM and nuoN) or (nuoA2 and nuoB2 and nuoC and nuoD2 and nuoE and SCO6560 and nuoG and nuoH and nuoI and nuoJ and nuoK2 and SCO6954 and nuoM and nuoN) or (nuoA and nuoB and nuoC and nuoD and nuoE and SCO6560 and nuoG and nuoH and nuoI and nuoJ and nuoK2 and SCO6954 and nuoM and nuoN) or (nuoA2 and nuoB and nuoC and nuoD and nuoE and SCO6560 and nuoG and nuoH and nuoI and nuoJ and nuoK2 and SCO6954 and nuoM and nuoN) or (nuoA and nuoB2 and nuoC and nuoD and nuoE and SCO6560 and nuoG and nuoH and nuoI and nuoJ and nuoK2 and SCO6954 and nuoM and nuoN) or (nuoA2 and nuoB2 and nuoC and nuoD and nuoE and SCO6560 and nuoG and nuoH and nuoI and nuoJ and nuoK2 and SCO6954 and nuoM and nuoN) or (nuoA and nuoB and nuoC and nuoD2 and nuoE and nuoF and nuoG and nuoH2 and nuoI and nuoJ and nuoK2 and SCO6954 and nuoM and nuoN) or (nuoA2 and nuoB and nuoC and nuoD2 and nuoE and nuoF and nuoG and nuoH2 and nuoI and nuoJ and nuoK2 and SCO6954 and nuoM and nuoN) or (nuoA and nuoB2 and nuoC and nuoD2 and nuoE and nuoF and nuoG and nuoH2 and nuoI and nuoJ and nuoK2 and SCO6954 and nuoM and nuoN) or (nuoA2 and nuoB2 and nuoC and nuoD2 and nuoE and nuoF and nuoG and nuoH2 and nuoI and nuoJ and nuoK2 and SCO6954 and nuoM and nuoN) or (nuoA and nuoB and nuoC and nuoD and nuoE and nuoF and nuoG and nuoH2 and nuoI and nuoJ and nuoK2 and SCO6954 and nuoM and nuoN) or (nuoA2 and nuoB and nuoC and nuoD and nuoE and nuoF and nuoG and nuoH2 and nuoI and nuoJ and nuoK2 and SCO6954 and nuoM and nuoN) or (nuoA and nuoB2 and nuoC and nuoD and nuoE and nuoF and nuoG and nuoH2 and nuoI and nuoJ and nuoK2 and SCO6954 and nuoM and nuoN) or (nuoA2 and nuoB2 and nuoC and nuoD and nuoE and nuoF and nuoG and nuoH2 and nuoI and nuoJ and nuoK2 and SCO6954 and nuoM and nuoN) or (nuoA and nuoB and nuoC and nuoD2 and nuoE and SCO6560 and nuoG and nuoH2 and nuoI and nuoJ and nuoK2 and SCO6954 and nuoM and nuoN) or (nuoA2 and nuoB and nuoC and nuoD2 and nuoE and SCO6560 and nuoG and nuoH2 and nuoI and nuoJ and nuoK2 and SCO6954 and nuoM and nuoN) or (nuoA and nuoB2 and nuoC and nuoD2 and nuoE and SCO6560 and nuoG and nuoH2 and nuoI and nuoJ and nuoK2 and SCO6954 and nuoM and nuoN) or (nuoA2 and nuoB2 and nuoC and nuoD2 and nuoE and SCO6560 and nuoG and nuoH2 and nuoI and nuoJ and nuoK2 and SCO6954 and nuoM and nuoN) or (nuoA and nuoB and nuoC and nuoD and nuoE and SCO6560 and nuoG and nuoH2 and nuoI and nuoJ and nuoK2 and SCO6954 and nuoM and nuoN) or (nuoA2 and nuoB and nuoC and nuoD and nuoE and SCO6560 and nuoG and nuoH2 and nuoI and nuoJ and nuoK2 and SCO6954 and nuoM and nuoN) or (nuoA and nuoB2 and nuoC and nuoD and nuoE and SCO6560 and nuoG and nuoH2 and nuoI and nuoJ and nuoK2 and SCO6954 and nuoM and nuoN) or (nuoA2 and nuoB2 and nuoC and nuoD and nuoE and SCO6560 and nuoG and nuoH2 and nuoI and nuoJ and nuoK2 and SCO6954 and nuoM and nuoN) or (nuoA and nuoB and nuoC and nuoD2 and nuoE and nuoF and nuoG and nuoH and nuoI2 and nuoJ and nuoK2 and SCO6954 and nuoM and nuoN) or (nuoA2 and nuoB and nuoC and nuoD2 and nuoE and nuoF and nuoG and nuoH and nuoI2 and nuoJ and nuoK2 and SCO6954 and nuoM and nuoN) or (nuoA and nuoB2 and nuoC and nuoD2 and nuoE and nuoF and nuoG and nuoH and nuoI2 and nuoJ and nuoK2 and SCO6954 and nuoM and nuoN) or